Pathway: Fructose and mannose metabolism - Bacillus sp. LM 4-2
KEGG pathway balm00051
Organism: Bacillus sp. LM 4-2 (Prokaryotes > Bacteria > Bacilli > Bacillus)
The steps and any description are KEGG's general ones. This genome's genes are matched to them by orthology.
Class: Metabolism > Carbohydrate metabolism

## Reactions
* D-Fructose 6-phosphate <=> D-Mannose 6-phosphate. D-Mannose 6-phosphate <=> D-Fructose 6-phosphate (R00772, EC 5.3.1.8). Catalysed by mannose-6-phosphate isomerase: phosphohexomutase (BsLM_0613), phosphohexomutase (BsLM_3595), BsLM_1261.
* D-Fructose => D-Fructose 6-phosphate. ATP + D-Fructose <=> ADP + D-Fructose 6-phosphate (R00760, EC 2.7.1.4). Catalysed by fructokinase: BsLM_0612, BsLM_0643.
* D-Fructose 6-phosphate => D-Fructose 1,6-bisphosphate. ATP + D-Fructose 6-phosphate <=> ADP + D-Fructose 1,6-bisphosphate (R00756, EC 2.7.1.11). Catalysed by 6-phosphofructokinase 1: BsLM_2899.
* D-Fructose 1,6-bisphosphate => D-Fructose 6-phosphate. D-Fructose 1,6-bisphosphate + H2O <=> D-Fructose 6-phosphate + Orthophosphate (R00762, EC 3.1.3.11). Catalysed by fructose-1,6-bisphosphatase II: BsLM_3737; fructose-1,6-bisphosphatase III: BsLM_4061.
* D-Fructose 1,6-bisphosphate <=> D-Glyceraldehyde 3-phosphate. D-Fructose 1,6-bisphosphate <=> Glycerone phosphate + D-Glyceraldehyde 3-phosphate (R01068, EC 4.1.2.13). Catalysed by fructose-bisphosphate aldolase, class II: BsLM_3740.
* D-Glyceraldehyde 3-phosphate <=> Glycerone phosphate (R01015, EC 5.3.1.1). Catalysed by triosephosphate isomerase (TIM): BsLM_3397.
* D-Fructose 1-phosphate <=> Glycerone phosphate + D-Glyceraldehyde (R02568, EC 4.1.2.13). Catalysed by fructose-bisphosphate aldolase, class II: BsLM_3740.
* D-Fructose 1-phosphate => D-Fructose 1,6-bisphosphate. ATP + D-Fructose 1-phosphate <=> ADP + D-Fructose 1,6-bisphosphate (R13203, EC 2.7.1.56). Catalysed by 1-phosphofructokinase: BsLM_1529.
* D-Fructose => D-Fructose 1-phosphate. Protein N(pi)-phospho-L-histidine + D-Fructose <=> Protein histidine + D-Fructose 1-phosphate (R03232, EC 2.7.1.202). Catalysed by fructose PTS system EIIBC or EIIC component: BsLM_1530; fructose PTS system EIID component: BsLM_2657; fructose PTS system EIIA component: BsLM_2660; fructose PTS system EIIB component: BsLM_2659; fructose PTS system EIIC component: BsLM_2658.
* D-Mannose => D-Mannose 6-phosphate. Protein N(pi)-phospho-L-histidine + D-Mannose <=> Protein histidine + D-Mannose 6-phosphate (R02630, EC 2.7.1.191). Catalysed by mannose PTS system EIIBCA component: BsLM_1260.
* 1,4-beta-D-Mannan => D-Mannose. 1,4-beta-D-Mannan + (n-1) H2O <=> n D-Mannose (R01332, EC 3.2.1.78). Catalysed by mannan endo-1,4-beta-mannosidase: BsLM_0614, BsLM_2602.
* Fructan => D-Fructose. Fructan(n+1) + H2O <=> D-Fructose + Fructan(n) (R00879, EC 3.2.1.80). Catalysed by fructan beta-fructosidase: BsLM_2656.
* L-Rhamnose <=> L-Rhamnulose (R02437, EC 5.3.1.14). Catalysed by L-rhamnose isomerase: BsLM_3106.
* L-Rhamnulose => L-Rhamnulose 1-phosphate. ATP + L-Rhamnulose <=> ADP + L-Rhamnulose 1-phosphate (R03014, EC 2.7.1.5). Catalysed by rhamnulokinase: BsLM_3108.
* D-Sorbitol <=> D-Fructose. D-Sorbitol + NAD+ <=> D-Fructose + NADH + H+ (R00875, EC 1.1.1.14). Catalysed by L-iditol 2-dehydrogenase: BsLM_0641.
* alpha-D-Glucose <=> D-Fructose (R00878, EC 5.3.1.5). Catalysed by xylose isomerase: BsLM_1863.
* D-Allose 6-phosphate <=> D-Allulose 6-phosphate (R09030, EC 5.3.1.6). Catalysed by ribose 5-phosphate isomerase B: BsLM_3719.
* D-Mannitol 1-phosphate <=> D-Fructose 6-phosphate. D-Mannitol 1-phosphate + NAD+ <=> D-Fructose 6-phosphate + NADH + H+ (R00758, EC 1.1.1.17). Catalysed by mannitol-1-phosphate 5-dehydrogenase: BsLM_0421.
* Mannitol => D-Mannitol 1-phosphate. Protein N(pi)-phospho-L-histidine + Mannitol <=> Protein histidine + D-Mannitol 1-phosphate (R02704, EC 2.7.1.197). Catalysed by mannitol PTS system EIIA component: BsLM_0420; mannitol PTS system EIICBA or EIICB component: BsLM_0419.
